AGORA2 Bacteroides fragilis CL07T12C05: Xenobiotics metabolism
Organism: Bacteroides fragilis CL07T12C05
40 reactions and 25 genes.

1. 5-Amino-4-imidazole carboxylate synthase (AIZLCS)
   5-Aminoimidazole + CO2 ⇌ 4-Amino-5-imidazolecarboxylic acid + H+  (cytosol)
   Genes: WP_032496705.1

2. alcophosphamide:NAD+ oxidoreductase (APOR)
   Aldophosphamide + H+ + NADH ⇌ Alcophosphamide + NAD+  (cytosol)
   Genes: WP_005793368.1

3. 2-carboxybenzaldehyde dehydrogenase (CBZALDDH)
   H2O + NAD+ + o-Formylbenzoic acid ⇌ 2 H+ + NADH + Phthalate  (cytosol)
   Genes: WP_005784257.1 or HMPREF1056_RS19615

4. 2-Hydroxy-6-oxo-6-(2-carboxyphenyl)-hexa-2,4-dienoate hydrolase (HOHDNTH)
   2-Hydroxy-6-oxo-6-(2-carboxyphenyl)-hexa-2,4-dienoate + H2O ⇌ H+ + 2-Oxopent-4-enoate + Phthalate  (cytosol)
   Genes: HMPREF1056_RS09120

5. 2-Hydroxy-6-oxo-(2-aminophenyl)-hexa-2,4-dienoate benzoylhydrolase (HOAPHDBH)
   2-Hydroxy-6-oxo-(2-aminophenyl)-hexa-2,4-dienoate + H2O ⇌ anthranilate + H+ + 2-Oxopent-4-enoate  (cytosol)
   Genes: HMPREF1056_RS09120

6. 2-Hydroxy-6-oxo-octa-2,4-dienoate acylhydrolase (HOODAH)
   2-Hydroxy-6-oxo-octa-2,4-dienoate + H2O ⇌ H+ + 2-Oxopent-4-enoate + Propionate  (cytosol)
   Genes: HMPREF1056_RS09120

7. Cyclohexylamine:oxygen oxidoreductase (deaminating) (CHAOR)
   Cyclohexylamine + H2O + O2 → Cyclohexanone + Hydrogen peroxide + Ammonium  (cytosol)
   Genes: WP_005783573.1 or HMPREF1056_RS21480

8. 3-Carboxy-2-hydroxymuconate semialdehyde decarboxylase (CHMSADC)
   2-Hydroxymuconate semialdehyde + CO2 ⇌ 3-Carboxy-2-hydroxymuconate semialdehyde + H+  (cytosol)
   Genes: WP_032496705.1

9. Bis(4-chlorophenyl)methane carboxylase (CLPMC)
   Bis(4-chlorophenyl)methane + CO2 ⇌ Bis(4-chlorophenyl)acetate + H+  (cytosol)
   Genes: WP_032496705.1

10. cis-3-Chloro-2-propene-1-ol:NAD+ oxidoreductase (CLPOR)
   cis-3-Chloro-2-propene-1-ol + NAD+ ⇌ cis-3-Chloroallyl aldehyde + H+ + NADH  (cytosol)
   Genes: WP_005793368.1

11. Cyromazine hydrolase (CMZNH)
   Cyclopropylmelamine + H2O + H+ ⇌ N-Cyclopropylammeline + Ammonium  (cytosol)
   Genes: HMPREF1056_RS17275

12. N-Cyclopropylammeline Hydrolase (CPAMLNH)
   N-Cyclopropylammeline + H2O + H+ ⇌ N-Cyclopropylammelide + Ammonium  (cytosol)
   Genes: HMPREF1056_RS17275

13. N-Cyclopropylammelide Hydrolase (CPALDH)
   N-Cyclopropylammelide + H2O + H+ ⇌ Cyanuric acid + Cyclopropylamine  (cytosol)
   Genes: HMPREF1056_RS17275

14. 5,6-dihydro-5-fluorouracil amidohydrolase (DHFUAH)
   5,6-Dihydro-5-fluorouracil + H2O ⇌ alpha-Fluoro-beta-ureidopropionic acid + H+  (cytosol)
   Genes: HMPREF1056_RS15880

15. 5-deoxy-5-fluorocytidine aminohydrolase (DOFCAH)
   5-Deoxy-5-fluorocytidine + H2O + H+ ⇌ 5-Deoxy-5-fluorouridine + Ammonium  (cytosol)
   Genes: HMPREF1056_RS03765

16. formaldehyde:NAD+ oxidoreductase (mycothiol-formylating) (FALDOR)
   formaldehyde + Mycothiol + NAD+ ⇌ H+ + NADH + S-Formylmycothiol  (cytosol)
   Genes: WP_005784257.1 or HMPREF1056_RS19615

17. ATP:5-fluorodeoxyuridine 5-phosphotransferase (FDOUPT)
   5-Fluorodeoxyuridine + ATP ⇌ 5-Fluorodeoxyuridine monophosphate + ADP  (cytosol)
   Genes: WP_005795065.1

18. ATP:5-fluorouridine 5-phosphotransferase (FUDNPT)
   5-Fluorouridine + ATP ⇌ 5-Fluorouridine monophosphate + ADP  (cytosol)
   Genes: HMPREF1056_RS20395

19. 5-fluorouridine monophosphate:diphosphate phospho-alpha-D-ribosyl-transferase (FUMNPRT)
   5-Fluorouracil + H+ + 5-Phospho-alpha-D-ribose 1-diphosphate ⇌ 5-Fluorouridine monophosphate + Diphosphate  (cytosol)
   Genes: WP_005797461.1 or HMPREF1056_RS15680 or WP_005795565.1 or WP_005793382.1 or HMPREF1056_RS08410

20. ATP:guanidinoethyyl-methyl-phosphate phosphotransferase (GEMPPT)
   ATP + Guanidinoethyl methyl phosphate ⇌ ADP + H+ + N-Phosphoguanidinoethyl methyl phosphate  (cytosol)
   Genes: HMPREF1056_RS08370 or HMPREF1056_RS07000

21. 2-Hydroxyisophthalate Decarboxylase (HIPDC)
   H+ + 2-Hydroxy-1,3-benzenedicarboxylic acid ⇌ CO2 + Salicylic acid, o-Hydroxybenzoic acid  (cytosol)
   Genes: WP_032496705.1

22. Trichloroethanol:NAD+ Oxidoreductase (HMR_7038), EC 1.1.1.1
   Chloral Hydrate + H+ + NADH → Trichloroethanol + H2O + NAD+  (cytosol)
   Genes: WP_005793368.1
   KEGG R07105

23. 4-Hydroxymethylsalicylaldehyde: NAD+ Oxidoreductase (HMSALDOR)
   2-Hydroxy-4-hydroxymethyl-benzaldehyde + H2O + NAD+ ⇌ 4-Hydroxymethylsalicylate + 2 H+ + NADH  (cytosol)
   Genes: HMPREF1056_RS19615 or WP_005784257.1

24. 1-Hydroxy-2-naphthaldehyde: NAD+ Oxidoreductase (HNALDOR)
   1-Hydroxy-2-naphthaldehyde + H2O + NAD+ ⇌ 1-Hydroxy-2-naphthoate + 2 H+ + NADH  (cytosol)
   Genes: WP_005784257.1 or HMPREF1056_RS19615

25. 4-hydroxy-5-phenyltetrahydro-1,3-oxazin-2-one:NAD+ oxidoreductase (HPTHOOR)
   4-Hydroxy-5-phenyltetrahydro-1,3-oxazin-2-one + NAD+ ⇌ 5-Phenyl-1,3-oxazinane-2,4-dione + H+ + NADH  (cytosol)
   Genes: WP_005793368.1

26. 4-Isopropenyl-2-oxy-cyclohexanecarboxyl-CoA Hydrolase (IPOCHCCOAH)
   4-Isopropenyl-2-ketocyclohexane-1-carboxyl-CoA + H2O ⇌ 3-Isopropenylpimelyl-CoA + H+  (cytosol)
   Genes: HMPREF1056_RS09120

27. ATP:5-methyldeoxycytidine-5-phosphate phosphotransferase (MDOCPPT)
   ATP + Deoxy-5-methylcytidylate ⇌ 5-Methyldeoxycytidine diphosphate + ADP  (cytosol)
   Genes: WP_005784714.1

28. 3-Methylsalicylaldehyde: NAD+ Oxidoreductase (MSALDOR)
   H2O + 2-Hydroxy-3-methylbenzaldehyde + NAD+ ⇌ 3-Methylsalicylate + 2 H+ + NADH  (cytosol)
   Genes: HMPREF1056_RS19615 or WP_005784257.1

29. 1-Naphthaldehyde: NAD+ Oxidoreductase (NPTHALDOR)
   1-Naphthaldehyde + H2O + NAD+ ⇌ alpha-Naphthoic acid + 2 H+ + NADH  (cytosol)
   Genes: WP_005784257.1 or HMPREF1056_RS19615

30. 2-Naphthaldehyde: NAD+ Oxidoreductase (NPTHLTOR)
   2-Naphthaldehyde + H2O + NAD+ ⇌ beta-Naphthoic acid + 2 H+ + NADH  (cytosol)
   Genes: HMPREF1056_RS19615 or WP_005784257.1

31. 6-oxocyclohex-1-ene-1-carbonyl-CoA hydrolase (decyclizing) (OCHCCOAH)
   6-Ketoxycyclohex-1-ene-1-carboxyl-CoA + 2 H2O ⇌ 3-Hydroxypimelyl-CoA + H+  (cytosol)
   Genes: HMPREF1056_RS09120

32. 6-Oxo-2-hydroxy-7-(4-chlorophenyl)-3,8,8-trichloroocta-2E,4E,7E-trienoate hydrolase (OHTCOTH)
   6-Oxo-2-hydroxy-7-(4-chlorophenyl)-3,8,8-trichloroocta-2E,4E,7E- trienoate + H2O ⇌ 2-(4-Chlorophenyl)-3,3-dichloropropenoate + H+ + 2-Hydroxy-3-chloropenta-2,4-dienoate  (cytosol)
   Genes: HMPREF1056_RS09120

33. Penicillin hydrolase (PCNH)
   H2O + Penicillin ⇌ H+ + Penicilloic acid  (cytosol)
   Genes: HMPREF1056_RS15880

34. Penicillin G Hydrolase (PNCLNH)
   H2O + Penicillin G → Benzylpenicilloic acid + H+  (cytosol)
   Genes: HMPREF1056_RS15880

35. Paraoxon Hydrolase (POXNH)
   H2O + Paraoxon ⇌ 4-nitrophenolate + Diethylphosphoric acid + H+  (cytosol)
   Genes: WP_005797923.1 or HMPREF1056_RS07085

36. Parathion Hydrolase (PTHNH)
   H2O + Parathion ⇌ 4-nitrophenolate + Diethylthiophosphoric acid + H+  (cytosol)
   Genes: WP_005797923.1 or HMPREF1056_RS07085

37. 2-phenyl-1,3-propanediol monocarbamate:NAD+ oxidoreductase (PPDMCOR)
   2-Phenyl-1,3-propanediol monocarbamate + NAD+ ⇌ 3-Carbamoyl-2-phenylpropionaldehyde + H+ + NADH  (cytosol)
   Genes: WP_005793368.1

38. trans-3-Chloro-2-propene-1-ol:NAD+ oxidoreductase (TCLPOR)
   NAD+ + trans-3-Chloro-2-propene-1-ol ⇌ H+ + NADH + trans-3-Chloroallyl aldehyde  (cytosol)
   Genes: WP_005793368.1

39. 6-thioinosine 5-monophosphate:NAD+ oxidoreductase (TIMNPOR)
   6-Thioinosine 5-monophosphate + H2O + NAD+ ⇌ 6-Thioxanthine 5-monophosphate + H+ + NADH  (cytosol)
   Genes: WP_005791859.1

40. ATP:viomycin O-phosphotransferase (VMCNPT)
   ATP + Viomycin ⇌ ADP + H+ + O-Phosphoviomycin  (cytosol)
   Genes: WP_005794207.1 or HMPREF1056_RS11120

Genes: WP_032496705.1, WP_005793368.1, WP_005784257.1, HMPREF1056_RS19615, WP_005783573.1, HMPREF1056_RS21480, HMPREF1056_RS17275, HMPREF1056_RS15880, HMPREF1056_RS03765, WP_005795065.1, HMPREF1056_RS20395, WP_005797461.1, HMPREF1056_RS15680, WP_005795565.1, WP_005793382.1, HMPREF1056_RS08410, HMPREF1056_RS08370, HMPREF1056_RS07000, HMPREF1056_RS09120, WP_005784714.1, WP_005797923.1, HMPREF1056_RS07085, WP_005791859.1, WP_005794207.1, HMPREF1056_RS11120